Transport in Homo sapiens (part 13 of 42)
Subsystem of ecHuman-isozyme (HanhanXioyoge/ECOMAP), a genome-scale metabolic model of Homo sapiens. It holds 8982 reactions and 651 genes.
The model file names no subsystems; reactions are grouped by the subsystem or pathway that their identifiers have in BiGG, VMH, KEGG or MetaCyc, so a group may be only a fragment of its pathway.

2543. MAR05867
   cysteine [extracellular] + lysine [cytosol] + Na+ [extracellular] → cysteine [cytosol] + lysine [extracellular] + Na+ [cytosol]
   Genes: SLC7A6

2544. MAR05915
   cysteine [cytosol] + lysine [extracellular] → cysteine [extracellular] + lysine [cytosol]
   Genes: SLC7A9 and SLC7A6 and SLC3A1

2545. MAR05869
   cysteine [extracellular] + Na+ [extracellular] + ornithine [cytosol] → cysteine [cytosol] + Na+ [cytosol] + ornithine [extracellular]
   Genes: SLC7A6

2546. MAR05947
   cysteine [cytosol] + ornithine [extracellular] → cysteine [extracellular] + ornithine [cytosol]
   Genes: SLC7A9 and SLC7A6 and SLC3A1

2547. MAR05870
   cysteine [extracellular] + histidine [cytosol] + Na+ [extracellular] → cysteine [cytosol] + histidine [extracellular] + Na+ [cytosol]
   Genes: SLC7A6

2548. MAR05963
   cysteine [cytosol] + histidine [extracellular] → cysteine [extracellular] + histidine [cytosol]
   Genes: SLC7A9 and SLC7A6 and SLC3A1

2549. MAR05871
   citrulline [cytosol] + cysteine [extracellular] + Na+ [extracellular] → citrulline [extracellular] + cysteine [cytosol] + Na+ [cytosol]
   Genes: SLC7A6

2550. Amino Acid-Polyamine-Organocation (Apc) Tcdb:2.A.3.8.15 (reversible) (MAR02226_REV)
   citrulline [extracellular] + ornithine [cytosol] → citrulline [cytosol] + ornithine [extracellular]
   Genes: SLC7A9

2551. Citrulline Mitochondrial Transport via Proton Antiport (MAR00124), EC 3.2.1.14
   citrulline [mitochondria] ⇌ citrulline [cytosol]
   Genes: SLC25A15 or SLC25A2

2552. Amino Acid-Polyamine-Organocation (Apc) Tcdb:2.A.3.8.15 (MAR02226)
   citrulline [cytosol] + ornithine [extracellular] → citrulline [extracellular] + ornithine [cytosol]
   Genes: SLC7A9

2553. MAR04849
   citrulline [cytosol] ⇌ citrulline [extracellular]
   Genes: SLC7A2

2554. MAR04995
   citrulline [extracellular] + H+ [extracellular] + ornithine [cytosol] → citrulline [cytosol] + H+ [cytosol] + ornithine [extracellular]

2555. Mitochondrial Carrier (Mc) Tcdb:2.A.29.19.1 (MAR02271)
   citrulline [cytosol] + ornithine [mitochondria] → citrulline [mitochondria] + ornithine [cytosol]
   Genes: SLC25A2

2556. MAR06306
   citrulline [mitochondria] + H+ [inner mitochondria] + lysine [cytosol] → citrulline [cytosol] + H+ [mitochondria] + lysine [mitochondria]
   Genes: SLC25A2

2557. MAR05581_EXP_1
   citrulline [cytosol] + lysine [extracellular] → citrulline [extracellular] + lysine [cytosol]
   Genes: SLC7A6

2558. (reversible) (MAR05581_REV_EXP_1)
   citrulline [extracellular] + lysine [cytosol] → citrulline [cytosol] + lysine [extracellular]
   Genes: SLC7A6

2559. MAR05581_EXP_2
   citrulline [cytosol] + lysine [extracellular] → citrulline [extracellular] + lysine [cytosol]
   Genes: SLC7A5

2560. (reversible) (MAR05581_REV_EXP_2)
   citrulline [extracellular] + lysine [cytosol] → citrulline [cytosol] + lysine [extracellular]
   Genes: SLC7A5

2561. MAR05586_EXP_1
   citrulline [cytosol] + histidine [extracellular] → citrulline [extracellular] + histidine [cytosol]
   Genes: SLC7A6

2562. (reversible) (MAR05586_REV_EXP_1)
   citrulline [extracellular] + histidine [cytosol] → citrulline [cytosol] + histidine [extracellular]
   Genes: SLC7A6

2563. MAR05586_EXP_2
   citrulline [cytosol] + histidine [extracellular] → citrulline [extracellular] + histidine [cytosol]
   Genes: SLC7A5

2564. (reversible) (MAR05586_REV_EXP_2)
   citrulline [extracellular] + histidine [cytosol] → citrulline [cytosol] + histidine [extracellular]
   Genes: SLC7A5

2565. MAR05831
   citrulline [cytosol] + glycine [extracellular] + Na+ [extracellular] → citrulline [extracellular] + glycine [cytosol] + Na+ [cytosol]
   Genes: SLC7A6

2566. MAR05971
   citrulline [extracellular] + glycine [cytosol] → citrulline [cytosol] + glycine [extracellular]
   Genes: SLC7A9 and SLC7A6 and SLC3A1

2567. MAR05836
   alanine [extracellular] + citrulline [cytosol] + Na+ [extracellular] → alanine [cytosol] + citrulline [extracellular] + Na+ [cytosol]
   Genes: SLC7A6

2568. MAR05973
   citrulline [extracellular] + glutamine [cytosol] → citrulline [cytosol] + glutamine [extracellular]
   Genes: SLC7A9 and SLC7A6 and SLC3A1

2569. MAR05841
   citrulline [cytosol] + glutamine [extracellular] + Na+ [extracellular] → citrulline [extracellular] + glutamine [cytosol] + Na+ [cytosol]
   Genes: SLC7A6

2570. MAR05974
   citrulline [extracellular] + serine [cytosol] → citrulline [cytosol] + serine [extracellular]
   Genes: SLC7A9 and SLC7A6 and SLC3A1

2571. MAR05846
   citrulline [cytosol] + Na+ [extracellular] + serine [extracellular] → citrulline [extracellular] + Na+ [cytosol] + serine [cytosol]
   Genes: SLC7A6

2572. MAR05975
   citrulline [extracellular] + methionine [cytosol] → citrulline [cytosol] + methionine [extracellular]
   Genes: SLC7A9 and SLC7A6 and SLC3A1

2573. MAR05851
   citrulline [cytosol] + methionine [extracellular] + Na+ [extracellular] → citrulline [extracellular] + methionine [cytosol] + Na+ [cytosol]
   Genes: SLC7A6

2574. MAR05976
   citrulline [extracellular] + tryptophan [cytosol] → citrulline [cytosol] + tryptophan [extracellular]
   Genes: SLC7A9 and SLC7A6 and SLC3A1

2575. MAR05856
   citrulline [cytosol] + Na+ [extracellular] + tryptophan [extracellular] → citrulline [extracellular] + Na+ [cytosol] + tryptophan [cytosol]
   Genes: SLC7A6

2576. MAR05977
   citrulline [extracellular] + phenylalanine [cytosol] → citrulline [cytosol] + phenylalanine [extracellular]
   Genes: SLC7A9 and SLC7A6 and SLC3A1

2577. MAR05861
   citrulline [cytosol] + Na+ [extracellular] + phenylalanine [extracellular] → citrulline [extracellular] + Na+ [cytosol] + phenylalanine [cytosol]
   Genes: SLC7A6

2578. MAR05978
   citrulline [extracellular] + tyrosine [cytosol] → citrulline [cytosol] + tyrosine [extracellular]
   Genes: SLC7A9 and SLC7A6 and SLC3A1

2579. MAR05866
   citrulline [cytosol] + Na+ [extracellular] + tyrosine [extracellular] → citrulline [extracellular] + Na+ [cytosol] + tyrosine [cytosol]
   Genes: SLC7A6

2580. MAR05979
   citrulline [extracellular] + cysteine [cytosol] → citrulline [cytosol] + cysteine [extracellular]
   Genes: SLC7A9 and SLC7A6 and SLC3A1

2581. MAR05876
   citrulline [cytosol] + leucine [extracellular] + Na+ [extracellular] → citrulline [extracellular] + leucine [cytosol] + Na+ [cytosol]
   Genes: SLC7A6

2582. MAR05980
   citrulline [extracellular] + leucine [cytosol] → citrulline [cytosol] + leucine [extracellular]
   Genes: SLC7A9 and SLC7A6 and SLC3A1

2583. MAR05881
   citrulline [cytosol] + Na+ [extracellular] + proline [extracellular] → citrulline [extracellular] + Na+ [cytosol] + proline [cytosol]
   Genes: SLC7A6

2584. MAR05981
   citrulline [extracellular] + proline [cytosol] → citrulline [cytosol] + proline [extracellular]
   Genes: SLC7A9 and SLC7A6 and SLC3A1

2585. MAR05886
   asparagine [extracellular] + citrulline [cytosol] + Na+ [extracellular] → asparagine [cytosol] + citrulline [extracellular] + Na+ [cytosol]
   Genes: SLC7A6

2586. MAR05950
   asparagine [cytosol] + ornithine [extracellular] → asparagine [extracellular] + ornithine [cytosol]
   Genes: SLC7A9 and SLC7A6 and SLC3A1

2587. MAR05884
   asparagine [extracellular] + Na+ [extracellular] + ornithine [cytosol] → asparagine [cytosol] + Na+ [cytosol] + ornithine [extracellular]
   Genes: SLC7A6

2588. MAR05966
   asparagine [cytosol] + histidine [extracellular] → asparagine [extracellular] + histidine [cytosol]
   Genes: SLC7A9 and SLC7A6 and SLC3A1

2589. MAR05885
   asparagine [extracellular] + histidine [cytosol] + Na+ [extracellular] → asparagine [cytosol] + histidine [extracellular] + Na+ [cytosol]
   Genes: SLC7A6

2590. MAR05982
   asparagine [cytosol] + citrulline [extracellular] → asparagine [extracellular] + citrulline [cytosol]
   Genes: SLC7A9 and SLC7A6 and SLC3A1

2591. MAR06382_EXP_1
   asparagine [extracellular] + H+ [cytosol] + Na+ [extracellular] → asparagine [cytosol] + H+ [extracellular] + Na+ [cytosol]
   Genes: SLC38A5

2592. MAR06382_EXP_2
   asparagine [extracellular] + H+ [cytosol] + Na+ [extracellular] → asparagine [cytosol] + H+ [extracellular] + Na+ [cytosol]
   Genes: SLC38A1

2593. MAR06382_EXP_3
   asparagine [extracellular] + H+ [cytosol] + Na+ [extracellular] → asparagine [cytosol] + H+ [extracellular] + Na+ [cytosol]
   Genes: SLC38A2

2594. MAR06382_EXP_4
   asparagine [extracellular] + H+ [cytosol] + Na+ [extracellular] → asparagine [cytosol] + H+ [extracellular] + Na+ [cytosol]
   Genes: SLC38A4

2595. Transport of L-Asparagine by Atb0 Transporter (MAR06865)
   asparagine [extracellular] + chloride [extracellular] + 2 Na+ [extracellular] → asparagine [cytosol] + chloride [cytosol] + 2 Na+ [cytosol]
   Genes: SLC6A14

2596. Asparagine Transport by B0At3 (MAR09872)
   asparagine [extracellular] + chloride [extracellular] + Na+ [extracellular] → asparagine [cytosol] + chloride [cytosol] + Na+ [cytosol]
   Genes: CLTRN and SLC6A18

2597. MAR05891
   citrulline [cytosol] + Na+ [extracellular] + valine [extracellular] → citrulline [extracellular] + Na+ [cytosol] + valine [cytosol]
   Genes: SLC7A6

2598. MAR05983
   citrulline [extracellular] + valine [cytosol] → citrulline [cytosol] + valine [extracellular]
   Genes: SLC7A9 and SLC7A6 and SLC3A1

2599. MAR05896
   citrulline [cytosol] + Na+ [extracellular] + threonine [extracellular] → citrulline [extracellular] + Na+ [cytosol] + threonine [cytosol]
   Genes: SLC7A6

2600. MAR05984
   citrulline [extracellular] + threonine [cytosol] → citrulline [cytosol] + threonine [extracellular]
   Genes: SLC7A9 and SLC7A6 and SLC3A1

2601. MAR05901
   citrulline [cytosol] + homoserine [extracellular] + Na+ [extracellular] → citrulline [extracellular] + homoserine [cytosol] + Na+ [cytosol]
   Genes: SLC7A6

2602. MAR05985
   citrulline [extracellular] + homoserine [cytosol] → citrulline [cytosol] + homoserine [extracellular]
   Genes: SLC7A9 and SLC7A6 and SLC3A1

2603. MAR05906
   citrulline [cytosol] + isoleucine [extracellular] + Na+ [extracellular] → citrulline [extracellular] + isoleucine [cytosol] + Na+ [cytosol]
   Genes: SLC7A6

2604. MAR05986
   citrulline [extracellular] + isoleucine [cytosol] → citrulline [cytosol] + isoleucine [extracellular]
   Genes: SLC7A9 and SLC7A6 and SLC3A1

2605. MAR06305
   citrulline [cytosol] + H+ [cytosol] + lysine [mitochondria] → citrulline [mitochondria] + H+ [mitochondria] + lysine [cytosol]
   Genes: SLC25A2

2606. MAR06316
   citrulline [mitochondria] + H+ [inner mitochondria] + histidine [cytosol] → citrulline [cytosol] + H+ [mitochondria] + histidine [mitochondria]
   Genes: SLC25A2

2607. MAR06315
   citrulline [cytosol] + H+ [inner mitochondria] + histidine [mitochondria] → citrulline [mitochondria] + H+ [mitochondria] + histidine [cytosol]
   Genes: SLC25A2

2608. MAR06317_EXP_1
   citrulline [mitochondria] + H+ [inner mitochondria] + ornithine [cytosol] → citrulline [cytosol] + H+ [mitochondria] + ornithine [mitochondria]
   Genes: SLC25A15

2609. MAR06318_EXP_1
   citrulline [cytosol] + H+ [cytosol] + ornithine [mitochondria] → citrulline [mitochondria] + H+ [mitochondria] + ornithine [cytosol]
   Genes: SLC25A15

2610. MAR06317_EXP_2
   citrulline [mitochondria] + H+ [inner mitochondria] + ornithine [cytosol] → citrulline [cytosol] + H+ [mitochondria] + ornithine [mitochondria]
   Genes: SLC25A2

2611. MAR06318_EXP_2
   citrulline [cytosol] + H+ [cytosol] + ornithine [mitochondria] → citrulline [mitochondria] + H+ [mitochondria] + ornithine [cytosol]
   Genes: SLC25A2

2612. MAR06327_EXP_1
   citrulline [mitochondria] + H+ [inner mitochondria] → citrulline [cytosol] + H+ [mitochondria]
   Genes: SLC25A15

2613. MAR07759
   citrulline [cytosol] ⇌ citrulline [Golgi apparatus]
   Genes: SFXN3

2614. MAR06327_EXP_2
   citrulline [mitochondria] + H+ [inner mitochondria] → citrulline [cytosol] + H+ [mitochondria]
   Genes: SLC25A2

2615. (reversible) (MAR05579_REV_EXP_1)
   lysine [extracellular] + ornithine [cytosol] → lysine [cytosol] + ornithine [extracellular]
   Genes: SLC7A6

2616. MAR05579_EXP_1
   lysine [cytosol] + ornithine [extracellular] → lysine [extracellular] + ornithine [cytosol]
   Genes: SLC7A6

2617. MAR05071
   lysine [extracellular] → lysine [cytosol]
   Genes: SLC7A2 or SLC38A4 or SLC7A1 or SLC7A3

2618. MAR05579_EXP_2
   lysine [cytosol] + ornithine [extracellular] → lysine [extracellular] + ornithine [cytosol]
   Genes: SLC7A5

2619. (reversible) (MAR05579_REV_EXP_2)
   lysine [extracellular] + ornithine [cytosol] → lysine [cytosol] + ornithine [extracellular]
   Genes: SLC7A5

2620. (reversible) (MAR05580_REV_EXP_1)
   histidine [extracellular] + lysine [cytosol] → histidine [cytosol] + lysine [extracellular]
   Genes: SLC7A6

2621. MAR05070
   histidine [cytosol] ⇌ histidine [extracellular]
   Genes: (SLC7A8 and SLC3A2) or SLC7A2 or SLC7A5 or SLC36A1 or SLC7A1 or SLC43A1 or SLC7A7 or SLC7A3 or SLC43A2

2622. MAR05333_EXP_1
   histidine [extracellular] + Na+ [extracellular] → histidine [cytosol] + Na+ [cytosol]
   Genes: SLC38A2

2623. MAR05580_EXP_1
   histidine [cytosol] + lysine [extracellular] → histidine [extracellular] + lysine [cytosol]
   Genes: SLC7A6

2624. MAR05333_EXP_2
   histidine [extracellular] + Na+ [extracellular] → histidine [cytosol] + Na+ [cytosol]
   Genes: SLC38A4

2625. MAR05580_EXP_2
   histidine [cytosol] + lysine [extracellular] → histidine [extracellular] + lysine [cytosol]
   Genes: SLC7A5

2626. MAR05335
   H+ [cytosol] + histidine [extracellular] + 2 Na+ [extracellular] → H+ [extracellular] + histidine [cytosol] + 2 Na+ [cytosol]
   Genes: SLC38A3

2627. MAR05585_EXP_1
   histidine [cytosol] + ornithine [extracellular] → histidine [extracellular] + ornithine [cytosol]
   Genes: SLC7A6

2628. (reversible) (MAR05580_REV_EXP_2)
   histidine [extracellular] + lysine [cytosol] → histidine [cytosol] + lysine [extracellular]
   Genes: SLC7A5

2629. MAR05585_EXP_2
   histidine [cytosol] + ornithine [extracellular] → histidine [extracellular] + ornithine [cytosol]
   Genes: SLC7A5

2630. (reversible) (MAR05585_REV_EXP_1)
   histidine [extracellular] + ornithine [cytosol] → histidine [cytosol] + ornithine [extracellular]
   Genes: SLC7A6

2631. MAR05830
   glycine [extracellular] + histidine [cytosol] + Na+ [extracellular] → glycine [cytosol] + histidine [extracellular] + Na+ [cytosol]
   Genes: SLC7A6

2632. MAR05460_EXP_1
   glycine [cytosol] + serine [extracellular] → glycine [extracellular] + serine [cytosol]
   Genes: SLC7A5

2633. MAR05320_EXP_1
   glycine [extracellular] + Na+ [extracellular] → glycine [cytosol] + Na+ [cytosol]
   Genes: SLC38A1

2634. MAR05460_EXP_2
   glycine [cytosol] + serine [extracellular] → glycine [extracellular] + serine [cytosol]
   Genes: SLC7A10

2635. MAR05320_EXP_2
   glycine [extracellular] + Na+ [extracellular] → glycine [cytosol] + Na+ [cytosol]
   Genes: SLC38A2

2636. MAR05460_EXP_3
   glycine [cytosol] + serine [extracellular] → glycine [extracellular] + serine [cytosol]
   Genes: SLC3A2

2637. MAR05320_EXP_3
   glycine [extracellular] + Na+ [extracellular] → glycine [cytosol] + Na+ [cytosol]
   Genes: SLC38A4

2638. MAR05461
   glycine [cytosol] + methionine [extracellular] → glycine [extracellular] + methionine [cytosol]
   Genes: SLC7A5

2639. MAR05320_EXP_4
   glycine [extracellular] + Na+ [extracellular] → glycine [cytosol] + Na+ [cytosol]
   Genes: SLC6A19

2640. MAR05462
   glycine [cytosol] + tryptophan [extracellular] → glycine [extracellular] + tryptophan [cytosol]
   Genes: SLC7A5

2641. (reversible) (MAR05460_REV_EXP_1)
   glycine [extracellular] + serine [cytosol] → glycine [cytosol] + serine [extracellular]
   Genes: SLC7A5

2642. MAR05463
   glycine [cytosol] + phenylalanine [extracellular] → glycine [extracellular] + phenylalanine [cytosol]
   Genes: SLC7A5

2643. (reversible) (MAR05460_REV_EXP_2)
   glycine [extracellular] + serine [cytosol] → glycine [cytosol] + serine [extracellular]
   Genes: SLC7A10

2644. MAR05464
   glycine [cytosol] + tyrosine [extracellular] → glycine [extracellular] + tyrosine [cytosol]
   Genes: SLC7A5

2645. (reversible) (MAR05460_REV_EXP_3)
   glycine [extracellular] + serine [cytosol] → glycine [cytosol] + serine [extracellular]
   Genes: SLC3A2

2646. MAR05466
   glycine [cytosol] + leucine [extracellular] → glycine [extracellular] + leucine [cytosol]
   Genes: SLC7A5

2647. (reversible) (MAR05461_REV)
   glycine [extracellular] + methionine [cytosol] → glycine [cytosol] + methionine [extracellular]
   Genes: SLC7A5

2648. MAR05467
   glycine [cytosol] + proline [extracellular] → glycine [extracellular] + proline [cytosol]
   Genes: SLC7A5

2649. (reversible) (MAR05462_REV)
   glycine [extracellular] + tryptophan [cytosol] → glycine [cytosol] + tryptophan [extracellular]
   Genes: SLC7A5

2650. MAR05469
   glycine [cytosol] + valine [extracellular] → glycine [extracellular] + valine [cytosol]
   Genes: SLC7A5

2651. (reversible) (MAR05463_REV)
   glycine [extracellular] + phenylalanine [cytosol] → glycine [cytosol] + phenylalanine [extracellular]
   Genes: SLC7A5

2652. MAR05470_EXP_1
   glycine [cytosol] + threonine [extracellular] → glycine [extracellular] + threonine [cytosol]
   Genes: SLC7A5

2653. (reversible) (MAR05464_REV)
   glycine [extracellular] + tyrosine [cytosol] → glycine [cytosol] + tyrosine [extracellular]
   Genes: SLC7A5

2654. MAR05470_EXP_2
   glycine [cytosol] + threonine [extracellular] → glycine [extracellular] + threonine [cytosol]
   Genes: SLC7A10

2655. (reversible) (MAR05467_REV)
   glycine [extracellular] + proline [cytosol] → glycine [cytosol] + proline [extracellular]
   Genes: SLC7A5

2656. MAR05470_EXP_3
   glycine [cytosol] + threonine [extracellular] → glycine [extracellular] + threonine [cytosol]
   Genes: SLC3A2

2657. (reversible) (MAR05469_REV)
   glycine [extracellular] + valine [cytosol] → glycine [cytosol] + valine [extracellular]
   Genes: SLC7A5

2658. MAR05471
   glycine [cytosol] + homoserine [extracellular] → glycine [extracellular] + homoserine [cytosol]
   Genes: SLC7A5

2659. (reversible) (MAR05470_REV_EXP_1)
   glycine [extracellular] + threonine [cytosol] → glycine [cytosol] + threonine [extracellular]
   Genes: SLC7A5

2660. MAR05472
   glycine [cytosol] + isoleucine [extracellular] → glycine [extracellular] + isoleucine [cytosol]
   Genes: SLC7A5

2661. (reversible) (MAR05470_REV_EXP_2)
   glycine [extracellular] + threonine [cytosol] → glycine [cytosol] + threonine [extracellular]
   Genes: SLC7A10

2662. MAR05632_EXP_1
   glycine [cytosol] + Na+ [extracellular] + serine [extracellular] → glycine [extracellular] + Na+ [cytosol] + serine [cytosol]
   Genes: SLC7A6

2663. (reversible) (MAR05470_REV_EXP_3)
   glycine [extracellular] + threonine [cytosol] → glycine [cytosol] + threonine [extracellular]
   Genes: SLC3A2

2664. MAR05632_EXP_2
   glycine [cytosol] + Na+ [extracellular] + serine [extracellular] → glycine [extracellular] + Na+ [cytosol] + serine [cytosol]
   Genes: SLC7A5

2665. (reversible) (MAR05471_REV)
   glycine [extracellular] + homoserine [cytosol] → glycine [cytosol] + homoserine [extracellular]
   Genes: SLC7A5

2666. MAR05647_EXP_1
   glycine [cytosol] + methionine [extracellular] + Na+ [extracellular] → glycine [extracellular] + methionine [cytosol] + Na+ [cytosol]
   Genes: SLC7A6

2667. (reversible) (MAR05472_REV)
   glycine [extracellular] + isoleucine [cytosol] → glycine [cytosol] + isoleucine [extracellular]
   Genes: SLC7A5

2668. MAR05647_EXP_2
   glycine [cytosol] + methionine [extracellular] + Na+ [extracellular] → glycine [extracellular] + methionine [cytosol] + Na+ [cytosol]
   Genes: SLC7A5

2669. MAR05589_EXP_1
   glycine [extracellular] + Na+ [extracellular] + serine [cytosol] → glycine [cytosol] + Na+ [cytosol] + serine [extracellular]
   Genes: SLC7A6

2670. MAR05662_EXP_1
   glycine [cytosol] + Na+ [extracellular] + tryptophan [extracellular] → glycine [extracellular] + Na+ [cytosol] + tryptophan [cytosol]
   Genes: SLC7A6

2671. MAR05589_EXP_2
   glycine [extracellular] + Na+ [extracellular] + serine [cytosol] → glycine [cytosol] + Na+ [cytosol] + serine [extracellular]
   Genes: SLC7A5

2672. MAR05662_EXP_2
   glycine [cytosol] + Na+ [extracellular] + tryptophan [extracellular] → glycine [extracellular] + Na+ [cytosol] + tryptophan [cytosol]
   Genes: SLC7A5

2673. MAR05590_EXP_1
   glycine [extracellular] + methionine [cytosol] + Na+ [extracellular] → glycine [cytosol] + methionine [extracellular] + Na+ [cytosol]
   Genes: SLC7A6

2674. MAR05677
   glycine [cytosol] + Na+ [extracellular] + phenylalanine [extracellular] → glycine [extracellular] + Na+ [cytosol] + phenylalanine [cytosol]
   Genes: SLC7A6

2675. MAR05590_EXP_2
   glycine [extracellular] + methionine [cytosol] + Na+ [extracellular] → glycine [cytosol] + methionine [extracellular] + Na+ [cytosol]
   Genes: SLC7A5

2676. MAR05692
   glycine [cytosol] + Na+ [extracellular] + tyrosine [extracellular] → glycine [extracellular] + Na+ [cytosol] + tyrosine [cytosol]
   Genes: SLC7A6

2677. MAR05591_EXP_1
   glycine [extracellular] + Na+ [extracellular] + tryptophan [cytosol] → glycine [cytosol] + Na+ [cytosol] + tryptophan [extracellular]
   Genes: SLC7A6

2678. MAR05722
   glycine [cytosol] + leucine [extracellular] + Na+ [extracellular] → glycine [extracellular] + leucine [cytosol] + Na+ [cytosol]
   Genes: SLC7A6

2679. MAR05591_EXP_2
   glycine [extracellular] + Na+ [extracellular] + tryptophan [cytosol] → glycine [cytosol] + Na+ [cytosol] + tryptophan [extracellular]
   Genes: SLC7A5

2680. MAR05737
   glycine [cytosol] + Na+ [extracellular] + proline [extracellular] → glycine [extracellular] + Na+ [cytosol] + proline [cytosol]
   Genes: SLC7A6

2681. MAR05592_EXP_1
   glycine [extracellular] + Na+ [extracellular] + phenylalanine [cytosol] → glycine [cytosol] + Na+ [cytosol] + phenylalanine [extracellular]
   Genes: SLC7A6

2682. MAR05767
   glycine [cytosol] + Na+ [extracellular] + valine [extracellular] → glycine [extracellular] + Na+ [cytosol] + valine [cytosol]
   Genes: SLC7A6

2683. MAR05592_EXP_2
   glycine [extracellular] + Na+ [extracellular] + phenylalanine [cytosol] → glycine [cytosol] + Na+ [cytosol] + phenylalanine [extracellular]
   Genes: SLC7A5

2684. MAR05782
   glycine [cytosol] + Na+ [extracellular] + threonine [extracellular] → glycine [extracellular] + Na+ [cytosol] + threonine [cytosol]
   Genes: SLC7A6

2685. MAR05593_EXP_1
   glycine [extracellular] + Na+ [extracellular] + tyrosine [cytosol] → glycine [cytosol] + Na+ [cytosol] + tyrosine [extracellular]
   Genes: SLC7A6

2686. MAR05797
   glycine [cytosol] + homoserine [extracellular] + Na+ [extracellular] → glycine [extracellular] + homoserine [cytosol] + Na+ [cytosol]
   Genes: SLC7A6

2687. MAR05593_EXP_2
   glycine [extracellular] + Na+ [extracellular] + tyrosine [cytosol] → glycine [cytosol] + Na+ [cytosol] + tyrosine [extracellular]
   Genes: SLC7A5

2688. MAR05812
   glycine [cytosol] + isoleucine [extracellular] + Na+ [extracellular] → glycine [extracellular] + isoleucine [cytosol] + Na+ [cytosol]
   Genes: SLC7A6

2689. MAR05595_EXP_1
   glycine [extracellular] + leucine [cytosol] + Na+ [extracellular] → glycine [cytosol] + leucine [extracellular] + Na+ [cytosol]
   Genes: SLC7A6

2690. MAR05907
   glycine [cytosol] + lysine [extracellular] → glycine [extracellular] + lysine [cytosol]
   Genes: SLC7A9 and SLC7A6 and SLC3A1

2691. MAR05595_EXP_2
   glycine [extracellular] + leucine [cytosol] + Na+ [extracellular] → glycine [cytosol] + leucine [extracellular] + Na+ [cytosol]
   Genes: SLC7A5

2692. MAR05939
   glycine [cytosol] + ornithine [extracellular] → glycine [extracellular] + ornithine [cytosol]
   Genes: SLC7A9 and SLC7A6 and SLC3A1

2693. MAR05596_EXP_1
   glycine [extracellular] + Na+ [extracellular] + proline [cytosol] → glycine [cytosol] + Na+ [cytosol] + proline [extracellular]
   Genes: SLC7A6

2694. MAR05955
   glycine [cytosol] + histidine [extracellular] → glycine [extracellular] + histidine [cytosol]
   Genes: SLC7A9 and SLC7A6 and SLC3A1

2695. MAR05596_EXP_2
   glycine [extracellular] + Na+ [extracellular] + proline [cytosol] → glycine [cytosol] + Na+ [cytosol] + proline [extracellular]
   Genes: SLC7A5

2696. (reversible) (MAR07644_REV)
   D-alanine [extracellular] + glycine [cytosol] → D-alanine [cytosol] + glycine [extracellular]
   Genes: SLC7A10 and SLC3A2

2697. MAR07643
   D-alanine [cytosol] + glutamine [extracellular] → D-alanine [extracellular] + glutamine [cytosol]
   Genes: SLC7A10 and SLC3A2

2698. (reversible) (MAR07643_REV)
   D-alanine [extracellular] + glutamine [cytosol] → D-alanine [cytosol] + glutamine [extracellular]
   Genes: SLC7A10 and SLC3A2

2699. MAR07644
   D-alanine [cytosol] + glycine [extracellular] → D-alanine [extracellular] + glycine [cytosol]
   Genes: SLC7A10 and SLC3A2

2700. MAR07645
   D-alanine [extracellular] + H+ [extracellular] → D-alanine [cytosol] + H+ [cytosol]
   Genes: SLC36A1

2701. MAR07646
   D-alanine [cytosol] → D-alanine [peroxisome]
   Genes: SLC36A1

2702. MAR08688
   D-alanine [cytosol] + H+ [cytosol] → D-alanine [lysosome] + H+ [lysosome]
   Genes: SLC36A1

2703. (reversible) (MAR08688_REV)
   D-alanine [lysosome] + H+ [lysosome] → D-alanine [cytosol] + H+ [cytosol]
   Genes: SLC36A1

2704. MAR09190
   D-alanine [extracellular] → D-alanine [cytosol]
   Genes: SLC7A10 and SLC3A2

2705. MAR07737
   ATP [cytosol] + 3 glycine [cytosol] + H2O [cytosol] → ADP [cytosol] + 3 glycine [extracellular] + H+ [cytosol] + Pi [cytosol]
   Genes: SLC32A1

2706. MAR05598_EXP_1
   glycine [extracellular] + Na+ [extracellular] + valine [cytosol] → glycine [cytosol] + Na+ [cytosol] + valine [extracellular]
   Genes: SLC7A6

2707. (reversible) (MAR08734_REV)
   D-serine [extracellular] + glycine [cytosol] → D-serine [cytosol] + glycine [extracellular]
   Genes: SLC7A10 and SLC3A2

2708. MAR08733
   D-serine [cytosol] + glutamine [extracellular] → D-serine [extracellular] + glutamine [cytosol]
   Genes: SLC7A10 and SLC3A2

2709. (reversible) (MAR08733_REV)
   D-serine [extracellular] + glutamine [cytosol] → D-serine [cytosol] + glutamine [extracellular]
   Genes: SLC7A10 and SLC3A2

2710. MAR08734
   D-serine [cytosol] + glycine [extracellular] → D-serine [extracellular] + glycine [cytosol]
   Genes: SLC7A10 and SLC3A2

2711. MAR09191
   D-serine [extracellular] → D-serine [cytosol]
   Genes: SLC7A10 and SLC3A2

2712. GLYitr (MAR13004)
   glycine [endoplasmic reticulum] ⇌ glycine [cytosol]

2713. MAR05621_EXP_1
   glutamine [extracellular] + Na+ [extracellular] + tryptophan [cytosol] → glutamine [cytosol] + Na+ [cytosol] + tryptophan [extracellular]
   Genes: SLC7A6

2714. MAR05724
   glutamine [cytosol] + leucine [extracellular] + Na+ [extracellular] → glutamine [extracellular] + leucine [cytosol] + Na+ [cytosol]
   Genes: SLC7A6

2715. MAR05621_EXP_2
   glutamine [extracellular] + Na+ [extracellular] + tryptophan [cytosol] → glutamine [cytosol] + Na+ [cytosol] + tryptophan [extracellular]
   Genes: SLC7A5

2716. MAR05739
   glutamine [cytosol] + Na+ [extracellular] + proline [extracellular] → glutamine [extracellular] + Na+ [cytosol] + proline [cytosol]
   Genes: SLC7A6

2717. MAR05622_EXP_1
   glutamine [extracellular] + Na+ [extracellular] + phenylalanine [cytosol] → glutamine [cytosol] + Na+ [cytosol] + phenylalanine [extracellular]
   Genes: SLC7A6

2718. MAR05769
   glutamine [cytosol] + Na+ [extracellular] + valine [extracellular] → glutamine [extracellular] + Na+ [cytosol] + valine [cytosol]
   Genes: SLC7A6

2719. MAR05622_EXP_2
   glutamine [extracellular] + Na+ [extracellular] + phenylalanine [cytosol] → glutamine [cytosol] + Na+ [cytosol] + phenylalanine [extracellular]
   Genes: SLC7A5

2720. MAR05784_EXP_1
   glutamine [cytosol] + Na+ [extracellular] + threonine [extracellular] → glutamine [extracellular] + Na+ [cytosol] + threonine [cytosol]
   Genes: SLC7A6

2721. MAR05623_EXP_1
   glutamine [extracellular] + Na+ [extracellular] + tyrosine [cytosol] → glutamine [cytosol] + Na+ [cytosol] + tyrosine [extracellular]
   Genes: SLC7A6

2722. MAR05784_EXP_2
   glutamine [cytosol] + Na+ [extracellular] + threonine [extracellular] → glutamine [extracellular] + Na+ [cytosol] + threonine [cytosol]
   Genes: SLC1A5

2723. MAR05623_EXP_2
   glutamine [extracellular] + Na+ [extracellular] + tyrosine [cytosol] → glutamine [cytosol] + Na+ [cytosol] + tyrosine [extracellular]
   Genes: SLC7A5

2724. MAR05799
   glutamine [cytosol] + homoserine [extracellular] + Na+ [extracellular] → glutamine [extracellular] + homoserine [cytosol] + Na+ [cytosol]
   Genes: SLC7A6

2725. MAR05625_EXP_1
   glutamine [extracellular] + leucine [cytosol] + Na+ [extracellular] → glutamine [cytosol] + leucine [extracellular] + Na+ [cytosol]
   Genes: SLC7A6

2726. MAR05814
   glutamine [cytosol] + isoleucine [extracellular] + Na+ [extracellular] → glutamine [extracellular] + isoleucine [cytosol] + Na+ [cytosol]
   Genes: SLC7A6

2727. MAR05625_EXP_2
   glutamine [extracellular] + leucine [cytosol] + Na+ [extracellular] → glutamine [cytosol] + leucine [extracellular] + Na+ [cytosol]
   Genes: SLC7A5

2728. MAR05909
   glutamine [cytosol] + lysine [extracellular] → glutamine [extracellular] + lysine [cytosol]
   Genes: SLC7A9 and SLC7A6 and SLC3A1

2729. MAR05626_EXP_1
   glutamine [extracellular] + Na+ [extracellular] + proline [cytosol] → glutamine [cytosol] + Na+ [cytosol] + proline [extracellular]
   Genes: SLC7A6

2730. MAR05941
   glutamine [cytosol] + ornithine [extracellular] → glutamine [extracellular] + ornithine [cytosol]
   Genes: SLC7A9 and SLC7A6 and SLC3A1

2731. MAR05626_EXP_2
   glutamine [extracellular] + Na+ [extracellular] + proline [cytosol] → glutamine [cytosol] + Na+ [cytosol] + proline [extracellular]
   Genes: SLC7A5

2732. MAR05957
   glutamine [cytosol] + histidine [extracellular] → glutamine [extracellular] + histidine [cytosol]
   Genes: SLC7A9 and SLC7A6 and SLC3A1

2733. MAR05628_EXP_1
   glutamine [extracellular] + Na+ [extracellular] + valine [cytosol] → glutamine [cytosol] + Na+ [cytosol] + valine [extracellular]
   Genes: SLC7A6

2734. (reversible) (MAR06380_REV_EXP_1)
   glutamine [cytosol] + H+ [extracellular] + Na+ [cytosol] → glutamine [extracellular] + H+ [cytosol] + Na+ [extracellular]
   Genes: SLC38A5

2735. MAR05628_EXP_2
   glutamine [extracellular] + Na+ [extracellular] + valine [cytosol] → glutamine [cytosol] + Na+ [cytosol] + valine [extracellular]
   Genes: SLC7A5

2736. (reversible) (MAR06380_REV_EXP_2)
   glutamine [cytosol] + H+ [extracellular] + Na+ [cytosol] → glutamine [extracellular] + H+ [cytosol] + Na+ [extracellular]
   Genes: SLC38A3

2737. MAR05629_EXP_1
   glutamine [extracellular] + Na+ [extracellular] + threonine [cytosol] → glutamine [cytosol] + Na+ [cytosol] + threonine [extracellular]
   Genes: SLC7A6

2738. MAR05091
   threonine [extracellular] → threonine [cytosol]
   Genes: (SLC7A8 and SLC3A2) or SLC7A2 or SLC7A5 or SLC36A1 or SLC7A10 or SLC7A1 or SLC43A1 or SLC7A7 or SLC7A3 or SLC43A2

2739. MAR05117
   threonine [cytosol] → threonine [mitochondria]

2740. (reversible) (MAR05509_REV)
   serine [extracellular] + threonine [cytosol] → serine [cytosol] + threonine [extracellular]
   Genes: SLC7A5

2741. MAR04468
   serine [cytosol] ⇌ serine [peroxisome]

2742. MAR05114
   serine [cytosol] → serine [mitochondria]
   Genes: SFXN1 or SFXN3

2743. (reversible) (MAR05500_REV)
   methionine [extracellular] + serine [cytosol] → methionine [cytosol] + serine [extracellular]
   Genes: SLC7A5

2744. MAR05073
   methionine [cytosol] → methionine [extracellular]
   Genes: (SLC7A8 and SLC3A2) or SLC7A2 or SLC7A5 or SLC36A1 or SLC7A1 or SLC43A1 or SLC7A7 or SLC7A3 or SLC43A2

2745. MAR05324_EXP_1
   methionine [extracellular] + Na+ [extracellular] → methionine [cytosol] + Na+ [cytosol]
   Genes: SLC6A15

2746. MAR05112
   methionine [cytosol] → methionine [mitochondria]

2747. MAR05500
   methionine [cytosol] + serine [extracellular] → methionine [extracellular] + serine [cytosol]
   Genes: SLC7A5

2748. MAR05324_EXP_2
   methionine [extracellular] + Na+ [extracellular] → methionine [cytosol] + Na+ [cytosol]
   Genes: SLC38A1

2749. MAR05512
   methionine [cytosol] + tryptophan [extracellular] → methionine [extracellular] + tryptophan [cytosol]
   Genes: SLC7A5

2750. MAR05324_EXP_3
   methionine [extracellular] + Na+ [extracellular] → methionine [cytosol] + Na+ [cytosol]
   Genes: SLC38A2

2751. MAR05513
   methionine [cytosol] + phenylalanine [extracellular] → methionine [extracellular] + phenylalanine [cytosol]
   Genes: SLC7A5

2752. MAR05324_EXP_4
   methionine [extracellular] + Na+ [extracellular] → methionine [cytosol] + Na+ [cytosol]
   Genes: SLC38A4

2753. MAR05514
   methionine [cytosol] + tyrosine [extracellular] → methionine [extracellular] + tyrosine [cytosol]
   Genes: SLC7A5

2754. MAR05324_EXP_5
   methionine [extracellular] + Na+ [extracellular] → methionine [cytosol] + Na+ [cytosol]
   Genes: SLC6A19

2755. (reversible) (MAR05516_REV)
   leucine [extracellular] + methionine [cytosol] → leucine [cytosol] + methionine [extracellular]
   Genes: SLC7A5 and SLC3A2

2756. MAR05505
   leucine [cytosol] + serine [extracellular] → leucine [extracellular] + serine [cytosol]
   Genes: SLC7A5

2757. MAR05315_EXP_2
   leucine [extracellular] + Na+ [extracellular] → leucine [cytosol] + Na+ [cytosol]
   Genes: SLC6A15

2758. MAR05516
   leucine [cytosol] + methionine [extracellular] → leucine [extracellular] + methionine [cytosol]
   Genes: SLC7A5 and SLC3A2

2759. MAR05315_EXP_3
   leucine [extracellular] + Na+ [extracellular] → leucine [cytosol] + Na+ [cytosol]
   Genes: SLC38A1

2760. MAR05526
   leucine [cytosol] + tryptophan [extracellular] → leucine [extracellular] + tryptophan [cytosol]
   Genes: SLC7A5

2761. MAR05315_EXP_4
   leucine [extracellular] + Na+ [extracellular] → leucine [cytosol] + Na+ [cytosol]
   Genes: SLC38A2

2762. MAR05535_EXP_1
   leucine [cytosol] + phenylalanine [extracellular] → leucine [extracellular] + phenylalanine [cytosol]
   Genes: SLC7A5

2763. MAR05315_EXP_5
   leucine [extracellular] + Na+ [extracellular] → leucine [cytosol] + Na+ [cytosol]
   Genes: SLC38A4

2764. MAR05535_EXP_2
   leucine [cytosol] + phenylalanine [extracellular] → leucine [extracellular] + phenylalanine [cytosol]
   Genes: ABCA1

2765. MAR05315_EXP_6
   leucine [extracellular] + Na+ [extracellular] → leucine [cytosol] + Na+ [cytosol]
   Genes: SLC7A1

2766. MAR05543
   leucine [cytosol] + tyrosine [extracellular] → leucine [extracellular] + tyrosine [cytosol]
   Genes: SLC7A5

2767. MAR05315_EXP_7
   leucine [extracellular] + Na+ [extracellular] → leucine [cytosol] + Na+ [cytosol]
   Genes: SLC7A3

2768. MAR05557
   leucine [cytosol] + proline [extracellular] → leucine [extracellular] + proline [cytosol]
   Genes: SLC7A5

2769. MAR05315_EXP_8
   leucine [extracellular] + Na+ [extracellular] → leucine [cytosol] + Na+ [cytosol]
   Genes: SLC3A2

2770. MAR05559
   leucine [cytosol] + valine [extracellular] → leucine [extracellular] + valine [cytosol]
   Genes: SLC7A5

2771. MAR05315_EXP_9
   leucine [extracellular] + Na+ [extracellular] → leucine [cytosol] + Na+ [cytosol]
   Genes: SLC6A19

2772. MAR05560
   leucine [cytosol] + threonine [extracellular] → leucine [extracellular] + threonine [cytosol]
   Genes: SLC7A5

2773. (reversible) (MAR05505_REV)
   leucine [extracellular] + serine [cytosol] → leucine [cytosol] + serine [extracellular]
   Genes: SLC7A5

2774. (reversible) (MAR05561_REV)
   homoserine [extracellular] + leucine [cytosol] → homoserine [cytosol] + leucine [extracellular]
   Genes: SLC7A5

2775. MAR05441
   homoserine [cytosol] ⇌ homoserine [extracellular]
   Genes: SLC43A1

2776. (reversible) (MAR05510_REV)
   homoserine [extracellular] + serine [cytosol] → homoserine [cytosol] + serine [extracellular]
   Genes: SLC7A5

2777. MAR05510
   homoserine [cytosol] + serine [extracellular] → homoserine [extracellular] + serine [cytosol]
   Genes: SLC7A5

2778. (reversible) (MAR05521_REV)
   homoserine [extracellular] + methionine [cytosol] → homoserine [cytosol] + methionine [extracellular]
   Genes: SLC7A5

2779. MAR05521
   homoserine [cytosol] + methionine [extracellular] → homoserine [extracellular] + methionine [cytosol]
   Genes: SLC7A5

2780. (reversible) (MAR05531_REV_EXP_1)
   homoserine [extracellular] + tryptophan [cytosol] → homoserine [cytosol] + tryptophan [extracellular]
   Genes: SLC7A5

2781. MAR05531_EXP_1
   homoserine [cytosol] + tryptophan [extracellular] → homoserine [extracellular] + tryptophan [cytosol]
   Genes: SLC7A5

2782. (reversible) (MAR05531_REV_EXP_2)
   homoserine [extracellular] + tryptophan [cytosol] → homoserine [cytosol] + tryptophan [extracellular]
   Genes: ABCA1

2783. MAR05531_EXP_2
   homoserine [cytosol] + tryptophan [extracellular] → homoserine [extracellular] + tryptophan [cytosol]
   Genes: ABCA1

2784. (reversible) (MAR05540_REV_EXP_1)
   homoserine [extracellular] + phenylalanine [cytosol] → homoserine [cytosol] + phenylalanine [extracellular]
   Genes: SLC7A5

2785. MAR05540_EXP_1
   homoserine [cytosol] + phenylalanine [extracellular] → homoserine [extracellular] + phenylalanine [cytosol]
   Genes: SLC7A5

2786. (reversible) (MAR05540_REV_EXP_2)
   homoserine [extracellular] + phenylalanine [cytosol] → homoserine [cytosol] + phenylalanine [extracellular]
   Genes: ABCA1

2787. MAR05540_EXP_2
   homoserine [cytosol] + phenylalanine [extracellular] → homoserine [extracellular] + phenylalanine [cytosol]
   Genes: ABCA1

2788. (reversible) (MAR05548_REV)
   homoserine [extracellular] + tyrosine [cytosol] → homoserine [cytosol] + tyrosine [extracellular]
   Genes: SLC7A5

2789. MAR05548
   homoserine [cytosol] + tyrosine [extracellular] → homoserine [extracellular] + tyrosine [cytosol]
   Genes: SLC7A5

2790. (reversible) (MAR05566_REV)
   homoserine [extracellular] + proline [cytosol] → homoserine [cytosol] + proline [extracellular]
   Genes: SLC7A5

2791. MAR05561
   homoserine [cytosol] + leucine [extracellular] → homoserine [extracellular] + leucine [cytosol]
   Genes: SLC7A5

2792. (reversible) (MAR05573_REV)
   homoserine [extracellular] + valine [cytosol] → homoserine [cytosol] + valine [extracellular]
   Genes: SLC7A5